One subsystem of C_reinhardtii_iCre1355_auto (ankueken/network_reduction_by_balanced_complexes), a genome-scale metabolic model of an organism or community that the file does not name: 13 reactions.
The model file names no subsystems; reactions are grouped by the subsystem or pathway that their identifiers have in BiGG, VMH, KEGG or MetaCyc, so a group may be only a fragment of its pathway.

reaction | equation | compartment | EC | gene rule | PMID
Nad transport, glycosomal | Nicotinamide adenine dinucleotide [peroxisome] -> Nicotinamide adenine dinucleotide [cytosol] | several | - | - | -
FADH2 transport, glyoxysome | Flavin adenine dinucleotide reduced [cytosol] -> Flavin adenine dinucleotide reduced [peroxisome] | several | - | - | -
FAD transport by free diffusion, glyoxysome | Flavin adenine dinucleotide oxidized [cytosol] -> Flavin adenine dinucleotide oxidized [peroxisome] | several | - | - | -
Fatty acyl CoA peroxisomal transport via ABC system | ATP C10H12N5O13P3 [cytosol] + H2O [cytosol] + Palmitoyl-CoA (n-C16:0CoA) [cytosol] -> ADP C10H12N5O10P2 [cytosol] + H+ [cytosol] + Phosphate [cytosol] + Palmitoyl-CoA (n-C16:0CoA) [peroxisome] | several | - | - | -
Nad transport, glycosomal | Nicotinamide adenine dinucleotide [cytosol] -> Nicotinamide adenine dinucleotide [peroxisome] | several | - | - | -
FADH2 transport, glyoxysome | Flavin adenine dinucleotide reduced [peroxisome] -> Flavin adenine dinucleotide reduced [cytosol] | several | - | - | -
FAD transport by free diffusion, glyoxysome | Flavin adenine dinucleotide oxidized [peroxisome] -> Flavin adenine dinucleotide oxidized [cytosol] | several | - | - | -
Acetoacetate transport via diffusion, glyoxysome | Acetoacetate [cytosol] -> Acetoacetate [peroxisome] | several | - | - | -
Acetoacetate transport via diffusion, glyoxysome | Acetoacetate [peroxisome] -> Acetoacetate [cytosol] | several | - | - | -
Acetaldehyde transport via diffusion, glyoxysome | Acetaldehyde [cytosol] -> Acetaldehyde [peroxisome] | several | - | - | -
Acetaldehyde transport via diffusion, glyoxysome | Acetaldehyde [peroxisome] -> Acetaldehyde [cytosol] | several | - | - | -
Ethanol transport via diffusion, glyoxysome | Ethanol [cytosol] -> Ethanol [peroxisome] | several | - | - | -
Ethanol transport via diffusion, glyoxysome | Ethanol [peroxisome] -> Ethanol [cytosol] | several | - | - | -

Subsystem: Transport, Peroxisomal